Path2Models BMID000000140967: Fructose and mannose metabolism
Organism: Thermaerobacter marianensis (strain ATCC 700841 / DSM 12885 / JCM 10246 / 7p75a)
14 reactions and 19 genes.
The model assigns no subsystems; reactions are grouped by the KEGG pathway of their KEGG reaction, so a group may be only a fragment of its pathway. Arrows are two-way because the pipeline did not curate directions.

reaction | equation | compartment | EC | gene rule | PMID
D-fructose-1,6-bisphosphate D-glyceraldehyde-3-phosphate-lyase (glycerone-phosphate-forming) | D-fructofuranose 1,6-bisphosphate(4-) <=> D-glyceraldehyde 3-phosphate + glycerone phosphate | intracellular | 4.1.2.13 | Tmar_0463 or Tmar_0889 or MetaCyc_GHKT_493_MONOMER | -
D-glyceraldehyde-3-phosphate aldose-ketose-isomerase | glycerone phosphate <=> D-glyceraldehyde 3-phosphate | intracellular | 5.3.1.1 | Tmar_2241 or MetaCyc_GHKT_2294_MONOMER | -
D-Fructose 1-phosphate D-glyceraldehyde-3-phosphate-lyase | D-glyceraldehyde + glycerone phosphate <=> D-fructofuranose 1-phosphate(2-) | intracellular | 4.1.2.13 | Tmar_0463 or Tmar_0889 or MetaCyc_GHKT_493_MONOMER | -
ATP:D-fructose-1-phosphate 6-phosphotransferase | H(+) + D-fructofuranose 1,6-bisphosphate(4-) + ADP <=> ATP + D-fructofuranose 1-phosphate(2-) | intracellular | 2.7.1.56 | MetaCyc_GHKT_1879_MONOMER | -
ATP:D-fructose-6-phosphate 1-phosphotransferase | H(+) + D-fructofuranose 1,6-bisphosphate(4-) + ADP <=> ATP + beta-D-fructofuranose 6-phosphate(2-) | intracellular | 2.7.1.11 | Tmar_0380 or Tmar_0464 or Tmar_0889 or MetaCyc_GHKT_407_MONOMER | -
D-Fructose-1,6-bisphosphate 1-phosphohydrolase | H2O + D-fructofuranose 1,6-bisphosphate(4-) <=> beta-D-fructofuranose 6-phosphate(2-) + phosphate | intracellular | 3.1.3.11 | Tmar_0464 or Tmar_0889 or Tmar_0380 or MetaCyc_GHKT_494_MONOMER or MetaCyc_GHKT_925_MONOMER | -
D-mannose-6-phosphate aldose-ketose-isomerase | beta-D-fructofuranose 6-phosphate(2-) <=> D-mannopyranose 6-phosphate(2-) | intracellular | 5.3.1.8 | Tmar_0444 or MetaCyc_GHKT_474_MONOMER | -
D-mannose 6-phosphate 1,6-phosphomutase | alpha-D-mannose 1-phosphate(2-) <=> D-mannopyranose 6-phosphate(2-) | intracellular | 5.4.2.8 | Tmar_1881 or MetaCyc_GHKT_1920_MONOMER | -
diphosphate:D-fructose-6-phosphate 1-phosphotransferase | H(+) + D-fructofuranose 1,6-bisphosphate(4-) + phosphate <=> diphosphate(3-) + beta-D-fructofuranose 6-phosphate(2-) | intracellular | 2.7.1.90 | Tmar_0380 or Tmar_0464 or Tmar_0889 | -
ATP:D-fructose 6-phosphotransferase | H(+) + ADP + beta-D-fructofuranose 6-phosphate(2-) <=> beta-D-fructofuranose + ATP | intracellular | 2.7.1.1, 2.7.1.4 | MetaCyc_GHKT_268_MONOMER | -
D-Glucitol:NAD+ 2-oxidoreductase | H(+) + NADH(2-) + beta-D-fructofuranose <=> D-glucitol + NAD(+) | intracellular | 1.1.1.12, 1.1.1.14, 1.1.1.15, 1.1.1.9 | Tmar_0397 | -
GTP:alpha-D-mannose-1-phosphate guanylyltransferase | H(+) + GTP + alpha-D-mannose 1-phosphate(2-) <=> diphosphate(3-) + GDP-alpha-D-mannose | intracellular | 2.7.7.13 | Tmar_1884 or MetaCyc_GHKT_704_MONOMER | -
GDP:D-mannose-1-phosphate guanylyltransferase | H(+) + GDP-alpha-D-mannose + phosphate <=> H(+) + GDP(2-) + alpha-D-mannose 1-phosphate(2-) | intracellular | 2.7.7.22 | Tmar_1884 | -
R02438 | L-rhamnofuranose <=> L-rhamnopyranose | intracellular | - | - | -